One subsystem of Lactobacillus murinus strain UBA7190 (Tjmoutinho/Lactobacillus), a genome-scale metabolic model of Ligilactobacillus murinus: 7 reactions and 5 genes.
The model file names no subsystems; reactions are grouped by the subsystem or pathway that their identifiers have in BiGG, VMH, KEGG or MetaCyc, so a group may be only a fragment of its pathway.

1. UDP-N-acetylmuramoyl-L-alanyl-D-glutamate:L-lysine gamma-ligase (ADP-forming), EC 6.3.2.7
   ATP + L-Lysine + UDP-N-acetylmuramoyl-L-alanyl-D-glutamate ⇌ ADP + Phosphate + H+ + UDP-N-acetylmuramoyl-L-alanyl-D-glutamyl-L-lysine  (cytosol)
   Genes: 1622_._19_._peg_._753

2. Undecaprenyl-diphosphate phosphohydrolase, EC 3.6.1.27
   H2O + Bactoprenyl diphosphate → Phosphate + 2 H+ + Undecaprenylphosphate  (cytosol)
   Genes: 1622_._19_._peg_._496

3. UDPMurAc(oyl-L-Ala-D-gamma-Glu-L-Lys-D-Ala-D-Ala):undecaprenyl-phosphate phospho-N-acetylmuramoyl-pentapeptide-transferase, EC 2.7.8.13
   Undecaprenylphosphate + UDPMurAc(oyl-L-Ala-D-gamma-Glu-L-Lys-D-Ala-D-Ala) ⇌ UMP + MurAc(oyl-L-Ala-D-gamma-Glu-L-Lys-D-Ala-D-Ala)-diphospho- undecaprenol  (cytosol)
   Genes: 1622_._19_._peg_._1306

4. UDP-N-acetylmuramoyl-L-alanyl-gamma-D-glutamyl-meso-2,6-diaminopimeloyl-D-alanyl-D-alanine:undecaprenyl-phosphate phospho-N-acetylmuramoyl-pentapeptide-transferase, EC 2.7.8.13
   Undecaprenylphosphate + UDP-N-acetylmuramoyl-L-alanyl-D-glutamyl-6-carboxy-L-lysyl-D-alanyl- D-alanine ⇌ UMP + Undecaprenyl-diphospho-N-acetylmuramoyl-L-alanyl-D-glutamyl-meso-2-6-diaminopimeloyl-D-alanyl-D-alanine  (cytosol)
   Genes: 1622_._19_._peg_._1306

5. UDP-N-acetyl-D-glucosamine:undecaprenyl-diphospho-N-acetylmuramoyl-L-alanyl-gamma-D-glutamyl-meso-2,6-diaminopimeloyl-D-alanyl-D-alanine 4-beta-N-acetylglucosaminlytransferase, EC 2.4.1.227
   UDP-N-acetylglucosamine + Undecaprenyl-diphospho-N-acetylmuramoyl-L-alanyl-D-glutamyl-meso-2-6-diaminopimeloyl-D-alanyl-D-alanine ⇌ UDP + Undecaprenyl-diphospho-N-acetylmuramoyl--N-acetylglucosamine-L-ala-D-glu-meso-2-6-diaminopimeloyl-D-ala-D-ala  (cytosol)
   Genes: 1622_._19_._peg_._1308

6. UDP-N-acetyl-D-glucosamine:N-acetyl-alpha-D-muramyl(oyl-L-Ala-gamma-D-Glu-L-Lys-D-Ala-D-Ala)-diphosphoundecaprenol 4-beta-N-acetylglucosaminlytransferase, EC 2.4.1.227
   UDP-N-acetylglucosamine + MurAc(oyl-L-Ala-D-gamma-Glu-L-Lys-D-Ala-D-Ala)-diphospho- undecaprenol ⇌ UDP + Undecaprenyl-diphospho-N-acetylmuramoyl-(N-acetylglucosamine)-L-alanyl-gamma-D-glutamyl-L-lysyl-D-alanyl-D-alanine  (cytosol)
   Genes: 1622_._19_._peg_._1308

7. Undecaprenyl-diphospho-N-acetylmuramoyl-(N-acetylglucosamine)-L-alanyl-gamma-D-glutamyl-L-lysyl-D-alanyl-D-alanine:ammonia ligase (ADP-forming), EC 6.3.5.-
   ATP + NH3 + Undecaprenyl-diphospho-N-acetylmuramoyl-(N-acetylglucosamine)-L-alanyl-gamma-D-glutamyl-L-lysyl-D-alanyl-D-alanine → ADP + Phosphate + H+ + Undecaprenyl-diphospho-N-acetylmuramoyl-(N-acetylglucosamine)-L-alanyl-D-isoglutaminyl-L-lysyl-D-alanyl-D-alanine  (cytosol)
   Genes: 1622_._19_._peg_._357

Genes: 1622_._19_._peg_._1308, 1622_._19_._peg_._1306, 1622_._19_._peg_._753, 1622_._19_._peg_._357, 1622_._19_._peg_._496

Subsystem: Peptidoglycan biosynthesis